06_mko_excel_model (xinlia/BuildGEM): Pyruvate metabolism
Organism: Methylomonas koyamae
8 reactions.
The model file names no subsystems; reactions are grouped by the subsystem or pathway that their identifiers have in BiGG, VMH, KEGG or MetaCyc, so a group may be only a fragment of its pathway.

1. Acetyl-CoA synthetase (ACS), EC 6.2.1.1
   Acetate + CoA + ATP -> AMP + Diphosphate + Acetyl-CoA  (cytosol)

2. Phosphotransacetylase (PTAr), EC 2.3.1.8
   Acetyl-CoA + Phosphate <-> Acetyl phosphate + CoA  (cytosol)

3. Acetate kinase (ACKr), EC 2.7.2.1, 2.7.2.15
   Acetate + ATP <-> Acetyl phosphate + ADP  (cytosol)

4. Pyruvate flavodoxin oxidoreductase (PFOR), EC 1.2.7.-, 1.2.7.1
   Flavodoxin (oxidized) - obsolete + CoA + H+ + Pyruvate <-> Flavodoxin (reduced) - obsolete + Acetyl-CoA + CO2  (cytosol)

5. Acetyl adenylate:CoA ligase (AMP-forming) Pyruvate metabolism EC:6.2.1.1 (r0068)
   Acetyl adenylate + CoA <-> Acetyl-CoA + AMP + H+  (cytosol)

6. Alcohol dehydrogenase (ethanol) (ALCD2x), EC 1.1.1.1, 1.1.1.71
   Ethanol + NAD+ <-> Acetaldehyde + H+ + NADH  (cytosol)

7. Acetate:CoA ligase (AMP-forming) Pyruvate metabolism EC:6.2.1.1 (r0097)
   Acetate + ATP + H+ <-> Acetyl adenylate + Diphosphate  (cytosol)

8. Oxaloacetate decarboxylase sodium pump (OAADCS)
   2 Sodium [cytosol] + H+ [cytosol] + Oxaloacetate [cytosol] -> 2 Sodium [periplasm] + CO2 [cytosol] + Pyruvate [cytosol]